tRNA charging in an organism or community that the file does not name
Subsystem of GCA_025148125.1 (dienerlab/2026_strain_course), a genome-scale metabolic model of an organism or community that the file does not name. It holds 21 reactions and 22 genes.

- ATP + L-Tyrosine + tRNA(Tyr) <-> PPi + H+ + AMP + L-Tyrosyl-tRNA(Tyr) in the cytosol. L-Tyrosine:tRNA(Tyr) ligase (AMP-forming) (EC 6.1.1.1), encoded by CP102267_1_1491. KEGG R02918; MetaNetX MNXR105001.
- ATP + L-Alanine + tRNA(Ala) <-> PPi + H+ + AMP + L-Alanyl-tRNA in the cytosol. L-Alanine:tRNA(Ala) ligase (AMP-forming) (EC 6.1.1.7), encoded by CP102267_1_1492. KEGG R03038; MetaNetX MNXR107903.
- ATP + L-Arginine + tRNA(Arg) <-> PPi + H+ + AMP + L-Arginyl-tRNA in the cytosol. L-Arginine:tRNA(Arg) ligase (AMP-forming) (EC 6.1.1.19), encoded by CP102267_1_2404. KEGG R03646; MetaNetX MNXR95950.
- ATP + L-Aspartate + tRNA(Asn) -> PPi + H+ + AMP + Asp-tRNA(Asn) in the cytosol. L-Aspartate:tRNAAsn ligase (AMP-forming) (EC 6.1.1.23), encoded by CP102267_1_1309 or CP102267_1_2415. KEGG R03647; MetaNetX MNXR96102.
- ATP + L-Asparagine + tRNA(Asn) <-> PPi + H+ + AMP + Asn-tRNA(Asn) in the cytosol. L-Asparagine:tRNA(Asn) ligase (AMP-forming) (EC 6.1.1.22), encoded by CP102267_1_1309 or CP102267_1_294. KEGG R03648; MetaNetX MNXR96064.
- ATP + L-Cysteine + tRNA(Cys) <-> PPi + H+ + AMP + L-Cysteinyl-tRNA(Cys) in the cytosol. L-Cysteine:tRNA(Cys) ligase (AMP-forming) (EC 6.1.1.16), encoded by CP102267_1_1107. KEGG R03650; MetaNetX MNXR97018.
- ATP + L-Glutamine + tRNA(Gln) <-> PPi + H+ + AMP + Gln-tRNA(Gln) in the cytosol. L-Glutamine:tRNA(Gln) ligase (AMP-forming) (EC 6.1.1.18), encoded by CP102267_1_1111. KEGG R03652; MetaNetX MNXR100257.
- ATP + Glycine + tRNA(Gly) -> PPi + H+ + AMP + Glycyl-tRNA(Gly) in the cytosol. Glycine:tRNA(Gly) ligase (AMP-forming) (EC 6.1.1.14), encoded by CP102267_1_1240. KEGG R03654; MetaNetX MNXR100365.
- ATP + L-Histidine + tRNA(His) <-> PPi + H+ + AMP + L-Histidyl-tRNA(His) in the cytosol. L-Histidine:tRNA(His) ligase (AMP-forming) (EC 6.1.1.21), encoded by CP102267_1_2416. KEGG R03655; MetaNetX MNXR100643.
- ATP + L-Isoleucine + tRNA(Ile) -> PPi + H+ + AMP + L-Isoleucyl-tRNA(Ile) in the cytosol. L-Isoleucine:tRNA(Ile) ligase (AMP-forming) (EC 6.1.1.5), encoded by CP102267_1_2977 or CP102267_1_92. KEGG R03656; MetaNetX MNXR100820.
- ATP + L-Leucine + tRNA(Leu) <-> PPi + H+ + AMP + L-Leucyl-tRNA in the cytosol. L-Leucine:tRNA(Leu) ligase (AMP-forming) (EC 6.1.1.4), encoded by CP102267_1_1475 or CP102267_1_2977. KEGG R03657; MetaNetX MNXR101053.
- ATP + L-Methionine + tRNA(Met) <-> PPi + H+ + AMP + L-Methionyl-tRNA in the cytosol. L-Methionine:tRNAMet ligase (AMP-forming) (EC 6.1.1.10), encoded by CP102267_1_4088. KEGG R03659; MetaNetX MNXR101488.
- ATP + L-Phenylalanine + tRNA(Phe) <-> PPi + H+ + AMP + L-Phenylalanyl-tRNA(Phe) in the cytosol. L-Phenylalanine:tRNA(Ala) ligase (AMP-forming) (EC 6.1.1.20), encoded by CP102267_1_2633 and CP102267_1_2634. KEGG R03660; MetaNetX MNXR102634.
- ATP + L-Proline + tRNA(Pro) <-> PPi + 2 H+ + AMP + L-Prolyl-tRNA(Pro) in the cytosol. L-Proline:tRNA(Pro) ligase (AMP-forming) (EC 6.1.1.15), encoded by CP102267_1_855. KEGG R03661; MetaNetX MNXR103208.
- ATP + L-Serine + tRNA(Ser) <-> PPi + 2 H+ + AMP + L-Seryl-tRNA(Ser) in the cytosol. L-Serine:tRNA(Ser) ligase (AMP-forming) (EC 6.1.1.11), encoded by CP102267_1_4248. KEGG R03662; MetaNetX MNXR104350.
- ATP + L-Threonine + tRNA(Thr) <-> PPi + 2 H+ + AMP + L-Threonyl-tRNA(Thr) in the cytosol. L-Threonine:tRNA(Thr) ligase (AMP-forming) (EC 6.1.1.3), encoded by CP102267_1_3359. KEGG R03663; MetaNetX MNXR104848.
- ATP + L-Tryptophan + tRNA(Trp) -> PPi + H+ + AMP + L-Tryptophanyl-tRNA(Trp) in the cytosol. L-Tryptophan -tRNA(Trp) ligase (AMP-forming) (EC 6.1.1.2), encoded by CP102267_1_2702. KEGG R03664; MetaNetX MNXR104948.
- ATP + L-Valine + tRNA(Val) <-> PPi + H+ + AMP + L-Valyl-tRNA(Val) in the cytosol. L-Valine:tRNAVal ligase (AMP-forming) (EC 6.1.1.9), encoded by CP102267_1_1475 or CP102267_1_2977 or CP102267_1_92. KEGG R03665; MetaNetX MNXR105186.
- ATP + L-Aspartate + tRNA(Asp) <-> PPi + H+ + AMP + L-Aspartyl-tRNA(Asp) in the cytosol. L-Aspartate:tRNA(Asp) ligase (AMP-forming) (EC 6.1.1.23), encoded by CP102267_1_1309 or CP102267_1_2415. KEGG R05577; MetaNetX MNXR96101.
- ATP + L-Glutamate + tRNA-Glu -> PPi + H+ + AMP + L-Glutamyl-tRNA-Glu in the cytosol. L-Glutamate:tRNA(Glu) ligase (AMP-forming) (EC 6.1.1.17), encoded by CP102267_1_2773. KEGG R05578; MetaNetX MNXR100295.
- ATP + L-Lysine + tRNA(Lys) <-> PPi + H+ + AMP + L-Lysine-tRNA (Lys) in the cytosol. Lysyl-tRNA synthetase (EC 6.1.1.6), encoded by CP102267_1_81. KEGG R03658; MetaNetX MNXR101264.